A KEGG organism pathway
Organism: Brachybacterium sp. SGAir0954 (Prokaryotes > Bacteria > Actinomycetota > Brachybacterium)
Derived from the reference map by orthology, which does not show that the pathway is active here.

Reaction sequence 1:
1. D-Fructose 6-phosphate => D-Glucosamine 6-phosphate. L-Glutamine + D-Fructose 6-phosphate <=> L-Glutamate + D-Glucosamine 6-phosphate (R00768, EC 2.6.1.16). Catalysed by glutamine---fructose-6-phosphate transaminase (isomerizing): glmS (C1N80_07345).
2. D-Glucosamine 6-phosphate => alpha-D-Glucosamine 1-phosphate. alpha-D-Glucosamine 1-phosphate <=> D-Glucosamine 6-phosphate (R02060, EC 5.4.2.10). Catalysed by phosphoglucosamine mutase: C1N80_07335.
3. alpha-D-Glucosamine 1-phosphate => N-Acetyl-alpha-D-glucosamine 1-phosphate. Acetyl-CoA + alpha-D-Glucosamine 1-phosphate <=> CoA + N-Acetyl-alpha-D-glucosamine 1-phosphate (R05332, EC 2.3.1.157). Catalysed by bifunctional UDP-N-acetylglucosamine pyrophosphorylase / glucosamine-1-phosphate N-acetyltransferase: glmU (C1N80_12230).
4. N-Acetyl-alpha-D-glucosamine 1-phosphate => UDP-N-acetyl-alpha-D-glucosamine. UTP + N-Acetyl-alpha-D-glucosamine 1-phosphate <=> Diphosphate + UDP-N-acetyl-alpha-D-glucosamine (R00416, EC 2.7.7.23). Catalysed by bifunctional UDP-N-acetylglucosamine pyrophosphorylase / glucosamine-1-phosphate N-acetyltransferase: glmU.
5. UDP-N-acetyl-alpha-D-glucosamine => UDP-N-acetyl-3-(1-carboxyvinyl)-D-glucosamine. Phosphoenolpyruvate + UDP-N-acetyl-alpha-D-glucosamine <=> UDP-N-acetyl-3-(1-carboxyvinyl)-D-glucosamine + Orthophosphate (R00660, EC 2.5.1.7). Catalysed by UDP-N-acetylglucosamine 1-carboxyvinyltransferase: murA (C1N80_09630), C1N80_10125.
6. UDP-N-acetyl-3-(1-carboxyvinyl)-D-glucosamine => UDP-N-acetylmuramate. UDP-N-acetylmuramate + NAD+ <=> UDP-N-acetyl-3-(1-carboxyvinyl)-D-glucosamine + NADH + H+ (R03191, EC 1.3.1.98). Catalysed by UDP-N-acetylmuramate dehydrogenase: C1N80_08220. Alternatively: UDP-N-acetylmuramate + NADP+ <=> UDP-N-acetyl-3-(1-carboxyvinyl)-D-glucosamine + NADPH + H+ (R03192, EC 1.3.1.98). Catalysed by UDP-N-acetylmuramate dehydrogenase: C1N80_08220.

Reaction sequence 2:
1. alpha-D-Glucose => alpha-D-Glucose 6-phosphate. ATP + alpha-D-Glucose <=> ADP + alpha-D-Glucose 6-phosphate (R01786, EC 2.7.1.2). Catalysed by glucokinase: C1N80_11810. Alternatively: Polyphosphate + alpha-D-Glucose <=> Polyphosphate + alpha-D-Glucose 6-phosphate (R02189, EC 2.7.1.63). Catalysed by polyphosphate glucokinase: C1N80_10655.
2. alpha-D-Glucose 6-phosphate => D-Glucose 1-phosphate. D-Glucose 1-phosphate <=> alpha-D-Glucose 6-phosphate (R00959, EC 5.4.2.2). Catalysed by phosphoglucomutase: C1N80_15160.
3. D-Glucose 1-phosphate => UDP-glucose. UTP + D-Glucose 1-phosphate <=> Diphosphate + UDP-glucose (R00289, EC 2.7.7.9). Catalysed by UTP--glucose-1-phosphate uridylyltransferase: C1N80_10275.

Reaction sequence 3:
1. D-Glucose 1-phosphate => dTDP-glucose. dTTP + D-Glucose 1-phosphate <=> Diphosphate + dTDP-glucose (R02328, EC 2.7.7.24). Catalysed by glucose-1-phosphate thymidylyltransferase: C1N80_01270, rfbA (C1N80_04760).
2. dTDP-glucose => dTDP-4-oxo-6-deoxy-D-glucose. dTDP-glucose <=> dTDP-4-oxo-6-deoxy-D-glucose + H2O (R06513, EC 4.2.1.46). Catalysed by dTDP-glucose 4,6-dehydratase: rfbB (C1N80_04765).
3. dTDP-4-oxo-6-deoxy-D-glucose <=> dTDP-4-dehydro-beta-L-rhamnose (R06514, EC 5.1.3.13). Catalysed by dTDP-4-dehydrorhamnose 3,5-epimerase/reductase: C1N80_04770.
4. dTDP-4-dehydro-beta-L-rhamnose => dTDP-L-rhamnose. dTDP-L-rhamnose + NADP+ <=> dTDP-4-dehydro-beta-L-rhamnose + NADPH + H+ (R02777, EC 1.1.1.133). Catalysed by dTDP-4-dehydrorhamnose 3,5-epimerase/reductase: C1N80_04770.

Reaction sequence 4:
1. D-Fructose 6-phosphate <=> D-Mannose 6-phosphate. D-Mannose 6-phosphate <=> D-Fructose 6-phosphate (R00772, EC 5.3.1.8). Catalysed by mannose-6-phosphate isomerase: manA (C1N80_03900).
2. D-Mannose 6-phosphate <=> D-Mannose 1-phosphate (R01818, EC 5.4.2.8). Catalysed by phosphomannomutase: C1N80_08325, C1N80_08560.
3. D-Mannose 1-phosphate => GDP-mannose. GTP + D-Mannose 1-phosphate <=> Diphosphate + GDP-mannose (R00885, EC 2.7.7.13). Catalysed by mannose-1-phosphate guanylyltransferase: C1N80_08260.

Reaction sequence 5:
1. UDP-N-acetyl-alpha-D-glucosamine <=> UDP-N-acetyl-D-mannosamine (R00420, EC 5.1.3.14). Catalysed by UDP-N-acetylglucosamine 2-epimerase (non-hydrolysing): C1N80_04815, C1N80_08455.
2. UDP-N-acetyl-D-mannosamine => UDP-N-acetyl-D-mannosaminouronate. UDP-N-acetyl-D-mannosamine + 2 NAD+ + H2O <=> UDP-N-acetyl-D-mannosaminouronate + 2 NADH + 2 H+ (R03317, EC 1.1.1.336). Catalysed by UDP-N-acetyl-D-mannosaminuronic acid dehydrogenase: C1N80_04865.

Reaction sequence 6:
1. UDP-glucose <=> UDP-alpha-D-galactose (R00291, EC 5.1.3.2). Catalysed by UDP-glucose 4-epimerase: galE (C1N80_14290).
2. UDP-alpha-D-galactose <=> UDP-alpha-D-galactofuranose (R00505, EC 5.4.99.9). Catalysed by UDP-galactopyranose mutase: glf (C1N80_08505).

Further reactions:
  UDP-N-acetyl-2-amino-2-deoxy-D-glucuronate => UDP-2-acetamido-2-deoxy-alpha-D-ribo-hex-3-uluronate. UDP-N-acetyl-2-amino-2-deoxy-D-glucuronate + NAD+ <=> UDP-2-acetamido-2-deoxy-alpha-D-ribo-hex-3-uluronate + NADH + H+ (R10140, EC 1.1.1.335). Catalysed by UDP-N-acetyl-2-amino-2-deoxyglucuronate dehydrogenase: C1N80_02130.
  UDP-2-acetamido-3-amino-2,3-dideoxy-alpha-D-glucuronate => UDP-2,3-diacetamido-2,3-dideoxy-alpha-D-glucuronate. Acetyl-CoA + UDP-2-acetamido-3-amino-2,3-dideoxy-alpha-D-glucuronate <=> CoA + UDP-2,3-diacetamido-2,3-dideoxy-alpha-D-glucuronate (R10100, EC 2.3.1.201). Catalysed by UDP-2-acetamido-3-amino-2,3-dideoxy-glucuronate N-acetyltransferase: C1N80_08400.
  UDP-glucose => UDP-glucuronate. UDP-glucose + H2O + 2 NAD+ <=> UDP-glucuronate + 2 NADH + 2 H+ (R00286, EC 1.1.1.22). Catalysed by UDPglucose 6-dehydrogenase: C1N80_05455.
  alpha-D-Galactose => alpha-D-Galactose 1-phosphate. ATP + alpha-D-Galactose <=> ADP + alpha-D-Galactose 1-phosphate (R01092, EC 2.7.1.6). Catalysed by galactokinase: C1N80_01265, galK (C1N80_06940).
  D-Glucose 1-phosphate => ADP-glucose. ATP + D-Glucose 1-phosphate <=> Diphosphate + ADP-glucose (R00948, EC 2.7.7.27). Catalysed by glucose-1-phosphate adenylyltransferase: glgC (C1N80_11015).
  alpha-D-Glucose 6-phosphate <=> D-Fructose 6-phosphate (R13199, EC 5.3.1.9). Catalysed by glucose-6-phosphate isomerase: C1N80_13315.
  UDP-glucose => UDP-6-sulfoquinovose. UDP-glucose + Sulfite <=> UDP-6-sulfoquinovose + H2O (R05775, EC 3.13.1.1). Catalysed by UDP-sulfoquinovose synthase: C1N80_05295.
  UDP-L-arabinose <=> UDP-L-arabinofuranose (R09009, EC 5.4.99.9). Catalysed by UDP-galactopyranose mutase: glf.
  D-Fructose => D-Fructose 6-phosphate. ATP + D-Fructose <=> ADP + D-Fructose 6-phosphate (R00760, EC 2.7.1.4). Catalysed by fructokinase: C1N80_07440.

The pathway described above: Biosynthesis of nucleotide sugars - Brachybacterium sp. SGAir0954
KEGG pathway brr01250
Class: Pathway map

Modules complete in this genome:
  UDP-Glc biosynthesis, Glc => UDP-Glc (M00549)
  dTDP-L-Rha biosynthesis, Glc-1P => dTDP-L-Rha (M00793)
  UDP-GlcNAc biosynthesis, prokaryotes, Fru-6P => UDP-GlcNAc (M00909)
  UDP-MurNAc biosynthesis, Fru-6P => UDP-MurNAc (M00995)
  UDP-ManNAcA biosynthesis, UDP-GlcNAc => UDP-ManNAcA (M01014)
  UDP-Galf biosynthesis, UDP-Glc => UDP-Galf (M01004)
  GDP-Man biosynthesis, Fru-6P => GDP-Man (M01000)
